One subsystem of Path2Models BMID000000140279, a genome-scale metabolic model of Mycobacterium bovis BCG str. Mexico: 4 reactions and 11 genes.
The model assigns no subsystems; reactions are grouped by the KEGG pathway of their KEGG reaction, so a group may be only a fragment of its pathway. Arrows are two-way because the pipeline did not curate directions.

1. 2-phenylacetamide amidohydrolase, EC 3.5.1.4
   H(+) + H2O + 2-phenylacetamide ⇌ H(+) + NH4(+) + phenylacetate  (intracellular)
   Genes: BCGMEX_1294 or BCGMEX_2366 or BCGMEX_2904c or BCGMEX_3196 or BCGMEX_3444

2. R05551, EC 3.5.1.4, 3.5.1.49
   H2O + acrylamide ⇌ acrylate + NH4(+)  (intracellular)
   Genes: BCGMEX_1294 or BCGMEX_2366 or BCGMEX_2904c or BCGMEX_3196 or BCGMEX_3444 or MetaCyc_GJXR_1311_MONOMER or MetaCyc_GJXR_2395_MONOMER or MetaCyc_GJXR_2942_MONOMER or MetaCyc_GJXR_3238_MONOMER or MetaCyc_GJXR_3411_MONOMER or MetaCyc_GJXR_3487_MONOMER

3. Acrylonitrile aminohydrolase, EC 3.5.5.1, 3.5.5.5, 3.5.5.7
   H(+) + 2 H2O + acrylonitrile ⇌ H(+) + acrylate + NH4(+)  (intracellular)

4. acrylamide hydro-lyase, EC 4.2.1.66, 4.2.1.84
   H2O + acrylonitrile ⇌ acrylamide  (intracellular)

Subsystem: Styrene degradation